A KEGG organism pathway
Organism: Helicobacter pylori India7 (Prokaryotes > Bacteria > Campylobacterota > Helicobacter)
Derived from the reference map by orthology, which does not show that the pathway is active here.

Reactions:
- L-Alanine <=> D-Alanine (R00401, EC 5.1.1.1). Catalysed by alanine racemase: HPIN_04805.
- D-Alanine => D-Alanyl-D-alanine. ATP + 2 D-Alanine <=> ADP + Orthophosphate + D-Alanyl-D-alanine (R01150, EC 6.3.2.4). Catalysed by D-alanine-D-alanine ligase: ddl (HPIN_02945).
- D-Glutamate => UDP-N-acetylmuramoyl-L-alanyl-D-glutamate. ATP + UDP-N-acetylmuramoyl-L-alanine + D-Glutamate <=> ADP + Orthophosphate + UDP-N-acetylmuramoyl-L-alanyl-D-glutamate (R02783, EC 6.3.2.9). Catalysed by UDP-N-acetylmuramoylalanine--D-glutamate ligase: murD (HPIN_04425).
- L-Glutamate <=> D-Glutamate (R00260, EC 5.1.1.3). Catalysed by glutamate racemase: HPIN_04135.
- D-Phenylalanine => Phenylpyruvate. D-Phenylalanine + H2O + Quinone <=> Phenylpyruvate + Ammonia + Hydroquinone (R01374, EC 1.4.5.1). Catalysed by D-amino-acid dehydrogenase: HPIN_04815.
- LL-2,6-Diaminoheptanedioate <=> meso-2,6-Diaminoheptanedioate (R02735, EC 5.1.1.7). Catalysed by diaminopimelate epimerase: dapF (HPIN_04045).
- meso-2,6-Diaminoheptanedioate => L-Lysine. meso-2,6-Diaminoheptanedioate <=> L-Lysine + CO2 (R00451, EC 4.1.1.20). Catalysed by diaminopimelate decarboxylase: HPIN_01320.

Compounds on the reference map, across all species:
Pyruvate; L-Glutamate; 2-Oxoglutarate; Oxaloacetate; Glycine; L-Alanine; L-Lysine; L-Aspartate; L-Arginine; L-Glutamine; L-Serine; L-Methionine; L-Ornithine; L-Phenylalanine; Acetaldehyde; L-Cysteine; D-Alanine; Putrescine; L-Histidine; L-Proline; Phenylpyruvate; L-Threonine; D-Glutamate; D-Aspartate; 5-Aminopentanoate; 2,5-Dioxopentanoate; D-Ornithine; N-Acetyl-L-glutamate; LL-2,6-Diaminoheptanedioate; meso-2,6-Diaminoheptanedioate; UDP-N-acetylmuramoyl-L-alanyl-D-glutamate; D-Lysine; D-Serine; D-Proline; D-Arginine; D-Cysteine; D-Glutamine; D-Threonine; D-Methionine; D-Alanyl-D-alanine; 5-Amino-2-oxopentanoic acid; Hydroxyproline; 4-Methylthio-2-oxobutanoic acid; Bacitracin; Cadaverine; D-Lombricine; 5-Oxo-D-proline; D-Phenylalanine; N-Phospho-D-lombricine; 6-Amino-2-oxohexanoate; 2-Amino-4-oxopentanoic acid; cis-4-Hydroxy-D-proline; 1-Pyrroline-2-carboxylate; 5-Guanidino-2-oxopentanoate; 5-D-Glutamyl-D-glutamyl-peptide; (2R,4S)-2,4-Diaminopentanoate; O-D-Alanyl-poly(ribitol phosphate); 1-Pyrroline-4-hydroxy-2-carboxylate; D-Alanyl-alanyl-poly(glycerolphosphate); (2R,5S)-2,5-Diaminohexanoate; N-Acetyl-D-phenylalanine; 2-Amino-5-oxohexanoate; Linatine; 2-Oxo-4-hydroxy-5-aminovalerate; Pyrrole-2-carboxylate; D-Histidine; Staphylopine; (2S)-2-Amino-4-{[(1R)-1-carboxy-2-(1H-imidazol-4-yl)ethyl]amino}butanoate; N-Acetyl-D-glutamate

This pathway is D-Amino acid metabolism - Helicobacter pylori India7.
KEGG pathway hpn00470
Class: Metabolism > Metabolism of other amino acids

Related pathways:
- Glycolysis / Gluconeogenesis; Citrate cycle (TCA cycle); Alanine, aspartate and glutamate metabolism; Glycine, serine and threonine metabolism; Cysteine and methionine metabolism; Lysine biosynthesis; Arginine and proline metabolism; Phenylalanine metabolism; Peptidoglycan biosynthesis; Pyruvate metabolism
